KEGG-1 (Salb-GEM): Phenazine biosynthesis
Organism: Streptomyces albus J1074
12 reactions and 6 genes.

- H2O + 2-Amino-2-deoxyisochorismate ⇌ Pyruvate + (5S,6S)-6-Amino-5-hydroxycyclohexa-1,3-diene-1-carboxylate in the system. (2S)-2-amino-4-deoxychorismate pyruvate-hydrolase (EC 3.3.2.15), encoded by WP_015506853.1. Included by getKEGGModelFromOrganism (using HMMs)
- L-Glutamine + Chorismate ⇌ Pyruvate + L-Glutamate + Anthranilate in the system. Chorismate pyruvate-lyase (amino-accepting) (EC 4.1.3.27), encoded by WP_003947541.1 or WP_003949344.1. Included by getKEGGModelFromOrganism (using HMMs)
- L-Glutamate + 2-Amino-2-deoxyisochorismate ⇌ L-Glutamine + Chorismate in the system. (2S)-2-amino-4-deoxychorismate:L-glutamate aminotransferase (EC 2.6.1.86), encoded by WP_003947613.1 or WP_003951750.1. Included by getKEGGModelFromOrganism (using HMMs)
- ATP + CoA + Anthranilate ⇌ Diphosphate + AMP + Anthraniloyl-CoA in the system. Anthranilate:CoA ligase (AMP-forming) (EC 6.2.1.32), encoded by WP_015507662.1. Included by getKEGGModelFromOrganism (using HMMs)
- Oxygen + (1R,6R)-1,4,5,5a,6,9-Hexahydrophenazine-1,6-dicarboxylate ⇌ CO2 + Hydrogen peroxide + (1R,10aS)-1,4,10,10a-Tetrahydrophenazine-1-carboxylate in the system. R11570, no gene assigned. Included by getKEGGModelFromOrganism (using HMMs). Spontaneous reaction
- (1R,10aS)-1,4,10,10a-Tetrahydrophenazine-1-carboxylate ⇌ (1R)-1,4,5,10-Tetrahydrophenazine-1-carboxylate in the system. R11571, no gene assigned. Included by getKEGGModelFromOrganism (using HMMs). Spontaneous reaction
- Oxygen + (1R)-1,4,5,10-Tetrahydrophenazine-1-carboxylate ⇌ CO2 + Hydrogen peroxide + 5,10-Dihydrophenazine in the system. R11572, no gene assigned. Included by getKEGGModelFromOrganism (using HMMs). Spontaneous reaction
- Oxygen + 5,10-Dihydrophenazine ⇌ Hydrogen peroxide + Phenazine in the system. R11573, no gene assigned. Included by getKEGGModelFromOrganism (using HMMs). Spontaneous reaction
- (5aS)-5,5a-Dihydrophenazine-1,6-dicarboxylate ⇌ 5,10-Dihydrophenazine-1,6-dicarboxylate in the system. R11574, no gene assigned. Included by getKEGGModelFromOrganism (using HMMs). Spontaneous reaction
- Oxygen + 5,10-Dihydrophenazine-1,6-dicarboxylate ⇌ Hydrogen peroxide + Phenazine-1,6-dicarboxylic acid in the system. R11575, no gene assigned. Included by getKEGGModelFromOrganism (using HMMs). Spontaneous reaction
- (10aS)-10,10a-Dihydrophenazine-1-carboxylate ⇌ 5,10-Dihydrophenazine-1-carboxylate in the system. R11576, no gene assigned. Included by getKEGGModelFromOrganism (using HMMs). Spontaneous reaction
- Oxygen + 5,10-Dihydrophenazine-1-carboxylate ⇌ Hydrogen peroxide + Phenazine-1-carboxylate in the system. R11577, no gene assigned. Included by getKEGGModelFromOrganism (using HMMs). Spontaneous reaction

Genes: WP_015507662.1, WP_003947541.1, WP_003949344.1, WP_003947613.1, WP_003951750.1, WP_015506853.1